BiGGr 562_55296: Methylglyoxal Metabolism
Organism: Escherichia coli (genome 562.55296)
9 reactions and 10 genes.
The model file names no subsystems; reactions are grouped by the subsystem or pathway that their identifiers have in BiGG, VMH, KEGG or MetaCyc, so a group may be only a fragment of its pathway.

1. methylglyoxal synthase, EC 4.2.3.3
   glycerone phosphate(2-) -> methylglyoxal + phosphate  (cytosol)
   Genes: HPMMEPBK_00071

2. lactoylglutathione lyase, EC 4.4.1.5
   glutathionate(1-) + methylglyoxal -> (R)-S-lactoylglutathionate(1-)  (cytosol)
   Genes: HPMMEPBK_00748

3. hydroxyacylglutathione hydrolase, EC 3.1.2.6
   H2O + (R)-S-lactoylglutathionate(1-) -> glutathionate(1-) + hydron + (R)-lactate  (cytosol)
   Genes: HPMMEPBK_03936

4. aldose reductase (methylglyoxal), EC 1.1.1, 1.1.1.-
   hydron + methylglyoxal + NADPH(4-) -> hydroxyacetone + NADP(3-)  (cytosol)
   Genes: HPMMEPBK_02273 or HPMMEPBK_03931 or HPMMEPBK_00881 or HPMMEPBK_02264

5. L-Lactaldehyde:NADP+ 1-oxidoreductase, EC 1.1.1.283, 1.2.1.49
   hydron + methylglyoxal + NADPH(4-) -> (S)-lactaldehyde + NADP(3-)  (cytosol)

6. D-Lactaldehyde:NAD+ 1-oxidoreductase, EC 1.1.1.78, 1.1.1.79
   hydron + methylglyoxal + NADH(2-) -> (R)-lactaldehyde + NAD(1-)  (cytosol)
   Genes: HPMMEPBK_03247

7. aldose reductase (methylglyoxal) (nadh)
   hydron + methylglyoxal + NADH(2-) -> hydroxyacetone + NAD(1-)  (cytosol)
   Genes: HPMMEPBK_00870

8. glyoxalase III, EC 4.2.1.130
   H2O + methylglyoxal -> hydron + (R)-lactate  (cytosol)
   Genes: HPMMEPBK_01063

9. Aminoacetone:oxygen oxidoreductase(deaminating)(flavin-containing), EC 1.4.3.21, 1.4.3.4, 1.4.3.6
   ammonioacetone + H2O + dioxygen -> hydrogen peroxide + methylglyoxal + ammonium  (cytosol)

Genes: HPMMEPBK_00071, HPMMEPBK_00748, HPMMEPBK_01063, HPMMEPBK_03936, HPMMEPBK_02273, HPMMEPBK_03931, HPMMEPBK_00881, HPMMEPBK_02264, HPMMEPBK_03247, HPMMEPBK_00870